iJN1463_naringenin_mod (SBGlab/introduccion_a_FLYCOP): Transport, Outer Membrane
Organism: Pseudomonas putida KT2440
168 reactions and 38 genes.
The model file names no subsystems; reactions are grouped by the subsystem or pathway that their identifiers have in BiGG, VMH, KEGG or MetaCyc, so a group may be only a fragment of its pathway.

1. 1 3 Diaminopropane transport via diffusion  extracellular to periplasm (13DAMPPtex)
   1 3 Diaminopropane [extracellular space] <-> 1 3 Diaminopropane [periplasm]

2. 2 5 diketo D gluconate transport via diffusion  extracellular to periplasm (25DKGLCNtex)
   2,5-diketo-D-gluconate [extracellular space] <-> 2,5-diketo-D-gluconate [periplasm]

3. Ketogluconate transport via diffusion  extracellular to periplasm (2DHGLCNtex)
   2-Dehydro-D-gluconate [extracellular space] <-> 2-Dehydro-D-gluconate [periplasm]

4. DHCINM transport via diffusion  extracellular to periplasm (34DHCINMtex)
   3,4-Dihydroxy-trans-cinnamate [extracellular space] <-> 3,4-Dihydroxy-trans-cinnamate [periplasm]

5. 3 4 Dihydroxy L phenylalanine transport (34DHPHEtex)
   3,4-Dihydroxy-L-phenylalanine [extracellular space] <-> 3,4-Dihydroxy-L-phenylalanine [periplasm]

6. Ampicilin transport  extracellular (APCtex)
   Ampicillin [extracellular space] <-> Ampicillin [periplasm]

7. Aerobactin secretion (to extracellular) (ARBTNtex)
   Aerobactin minus Fe3 [periplasm] + H+ [periplasm] -> Aerobactin minus Fe3 [extracellular space] + H+ [cytosol]

8. Aerobactin transport via ton system (extracellular) (ARBTNtonex)
   Aerobactin [extracellular space] + H+ [periplasm] -> Aerobactin [periplasm] + H+ [cytosol]
   Genes: PP_2193 and PP_5306 and PP_5307 and PP_5308

9. Arsenate transporter (extracellular to periplasm) (ASO4tex)
   Arsenate [extracellular space] <-> Arsenate [periplasm]

10. Benzoate transport via diffusion (extracellular to periplasm) (BZtex)
   Benzoate [extracellular space] <-> Benzoate [periplasm]
   Genes: PP_3168

11. L Carnosine transport via diffusion  extracellular to periplasm (CARNtex)
   L-Carnosine [extracellular space] <-> L-Carnosine [periplasm]
   Genes: PP_0883

12. Catechol transport via diffusion  extracellular to periplasm (CATECHOLtex)
   Catechol [extracellular space] <-> Catechol [periplasm]

13. Cobinamide transport via ton system (extermal) (CBItonex)
   Cobinamide [extracellular space] + H+ [periplasm] -> Cobinamide [periplasm] + H+ [cytosol]
   Genes: PP_0525 and PP_5306 and PP_5307 and PP_5308

14. Cob(1)alamin transport via ton system (extermal) (CBL1tonex)
   Cob(I)alamin [extracellular space] + H+ [periplasm] -> Cob(I)alamin [periplasm] + H+ [cytosol]
   Genes: PP_0525 and PP_5306 and PP_5307 and PP_5308

15. Cellulose export system (CELLex)
   Cellulose (n=4 repeating units) [periplasm] -> Cellulose (n=4 repeating units) [extracellular space]

16. CHOLS LPAREN ex RPAREN (CHOLS_ex)
   Choline sulfate [extracellular space] <-> Choline sulfate [periplasm]

17. Creatine transport via diffusion  extracellular to periplasm (CREATtex)
   Creatine cytosol [extracellular space] <-> Creatine cytosol [periplasm]

18. Cromite transport via diffusion  extracellular to periplasm (CRO2tex)
   Chromite [extracellular space] <-> Chromite [periplasm]

19. Cromate transport via diffusion (extracellular to periplasm) (CRO4tex)
   Chromate [extracellular space] <-> Chromate [periplasm]

20. Creatinine transport via diffusion  extracellular to periplasm (CRTNtex)
   Creatinine [extracellular space] <-> Creatinine [periplasm]

21. Cupper transport via ton system  extracellular (CU2tonex)
   Copper [extracellular space] + H+ [periplasm] -> Copper [periplasm] + H+ [cytosol]
   Genes: PP_4838 and PP_5306 and PP_5307 and PP_5308

22. Copper transport out via proton antiport (CUt3)
   Cu+ [cytosol] + H+ [extracellular space] -> Cu+ [extracellular space] + H+ [cytosol]
   Genes: PP_5385 and PP_5386 and PP_5387 and PP_5388

23. D leucine transport via diffusion  extracellular to periplasm (DLEUtex)
   D Leucine [extracellular space] <-> D Leucine [periplasm]

24. D lysine transport via diffusion  extracellular to periplasm (DLYStex)
   D-Lysine [extracellular space] <-> D-Lysine [periplasm]
   Genes: PP_1206

25. Dimethylglycine transport via diffusion  extracellular to periplasm (DMGLYtex)
   N,N-Dimethylglycine [extracellular space] <-> N,N-Dimethylglycine [periplasm]

26. Dimethyl sulfone transport via diffusion  extracellular to periplasm (DMSO2tex)
   Dimethyl sulfone [extracellular space] <-> Dimethyl sulfone [periplasm]
   Genes: PP_0234

27. L ectoine transport via diffusion  extracellular to periplasm (ECTOtex)
   L Ectoine [extracellular space] <-> L Ectoine [periplasm]

28. Ferric-dicitrate transport via ton system (extracellular) (FE3DCITtonex)
   Fe(III)dicitrate [extracellular space] + H+ [periplasm] -> Fe(III)dicitrate [periplasm] + H+ [cytosol]
   Genes: (PP_4613 and PP_5306 and PP_5307 and PP_5308) or (PP_0867 and PP_5306 and PP_5307 and PP_5308)

29. Ferrichrome transport via ton system (extracellular) (FECRMtonex)
   Ferrichrome [extracellular space] + H+ [periplasm] -> Ferrichrome [periplasm] + H+ [cytosol]
   Genes: (PP_0350 and PP_5306 and PP_5307 and PP_5308) or (PP_4755 and PP_5306 and PP_5307 and PP_5308)

30. Fe-enterobactin transport via ton system (extracellular) (FEENTERtonex)
   Fe-enterobactin [extracellular space] + H+ [periplasm] -> Fe-enterobactin [periplasm] + H+ [cytosol]
   Genes: PP_2242 and PP_5306 and PP_5307 and PP_5308

31. Gallate outer membrane porin transport (GAt1)
   Gallic acid [extracellular space] <-> Gallic acid [periplasm]
   Genes: PP_2517

32. Ferroxamine transport via ton system (extracellular) (FEOXAMtonex)
   Generic ferrioxamine-Fe-III [extracellular space] + H+ [periplasm] -> Generic ferrioxamine-Fe-III [periplasm] + H+ [cytosol]
   Genes: PP_0160 and PP_5306 and PP_5307 and PP_5308

33. Ferulate transport via diffusion  extracellular to periplasm (FERtex)
   Ferulate [extracellular space] <-> Ferulate [periplasm]

34. Glutarate transport via diffusion  extracellular to periplasm (GLUTARtex)
   Glutarate [extracellular space] <-> Glutarate [periplasm]

35. Glycol transport difusion (GLYCOLtex)
   Glycol [extracellular space] <-> Glycol [periplasm]

36. L Glycinylglutamine transport via diffusion  extracellular to periplasm (GLYGLNtex)
   L glycinylglutamine [extracellular space] <-> L glycinylglutamine [periplasm]
   Genes: PP_0883

37. L Histidinylglycine transport via diffusion  extracellular to periplasm (GLYGLUtex)
   L glycinylglutamate [extracellular space] <-> L glycinylglutamate [periplasm]
   Genes: PP_0883

38. L Glycinylglycine transport via diffusion  extracellular to periplasm (GLYGLYtex)
   Glycylglycine [extracellular space] <-> Glycylglycine [periplasm]
   Genes: PP_0883

39. L Glycinylmethionine transport via diffusion  extracellular to periplasm (GLYMETtex)
   L Glycinylmethionine [extracellular space] <-> L Glycinylmethionine [periplasm]
   Genes: PP_0883

40. L GlyPhe transport via diffusion  extracellular to periplasm (GLYPHEtex)
   Glycylphenylalanine [extracellular space] <-> Glycylphenylalanine [periplasm]
   Genes: PP_0883

41. L Glycinylserine transport via diffusion  extracellular to periplasm (GLYSERtex)
   L glycinylserine [extracellular space] <-> L glycinylserine [periplasm]
   Genes: PP_0883

42. Guanine transport via diffusion (extracellular to periplasm) (GUAtex)
   Guanine [extracellular space] <-> Guanine [periplasm]
   Genes: PP_4291 or PP_4293

43. Guanidinoacetate transport via diffusion  extracellular to periplasm (GUDACtex)
   Guanidinoacetate [extracellular space] <-> Guanidinoacetate [periplasm]

44. Guanidinovaleric acid transport via diffusion  extracellular to periplasm (GUDPTNtex)
   Delta Guanidinovaleric acid [extracellular space] <-> Delta Guanidinovaleric acid [periplasm]

45. Antimonite transport via diffusion  extracellular to periplasm (SBO3tex)
   Antimonite [extracellular space] <-> Antimonite [periplasm]

46. S 3 Hydroxyacetylthio acid transport diffusion C40  extracellularperiplasm (HAT40tex)
   3 Hydroxy 4 acetylthiobutanoic acid [periplasm] <-> 3 Hydroxy 4 acetylthiobutanoic acid [extracellular space]

47. Homocysteine transport  extracellular (HCYStex)
   L-Homocysteine [extracellular space] <-> L-Homocysteine [periplasm]

48. Hexadecanoate transport via facilitated irreversible diffusion (extracellular to periplasm) (HDCAtexi)
   Hexadecanoate (n-C16:0) [extracellular space] -> Hexadecanoate (n-C16:0) [periplasm]
   Genes: PP_1689

49. Hexadecenoate transport via facilitated irreversible diffusion (extracellular to periplasm) (HDCEAtexi)
   Hexadecenoate (n-C16:1) [extracellular space] -> Hexadecenoate (n-C16:1) [periplasm]
   Genes: PP_1689

50. Homogentisate transport via diffusion  extracellular to periplasm (HGENTIStex)
   Homogentisate [extracellular space] <-> Homogentisate [periplasm]

51. L Histidinylglycine transport via diffusion  extracellular to periplasm (HISGLYtex)
   L histidinylglycine [extracellular space] <-> L histidinylglycine [periplasm]
   Genes: PP_0883

52. L Histidinylhistidine transport via diffusion  extracellular to periplasm (HISHIStex)
   L histidinylhistidine [extracellular space] <-> L histidinylhistidine [periplasm]
   Genes: PP_0883

53. Heptanoate transport via diffusion  extracellular to periplasm (HPAtexi)
   Heptanoate [extracellular space] -> Heptanoate [periplasm]
   Genes: PP_1689

54. Indole 3 acetate transport  exterior (IND3ACtex)
   Indole 3 acetate [periplasm] <-> Indole 3 acetate [extracellular space]

55. Inosine transport via diffusion (extracellular to periplasm) (INStex)
   Inosine [extracellular space] <-> Inosine [periplasm]
   Genes: PP_4291 or PP_4293

56. Leucylleucine transport via diffusion  extracellular to periplasm (LEULEUtex)
   Leucylleucine [extracellular space] <-> Leucylleucine [periplasm]
   Genes: PP_0883

57. Linoleic acid  n C182  transport periplasm (LNLCtexi)
   Linoleic acid (all cis C18:2) n-6 [extracellular space] -> Linoleic acid (all cis C18:2) n-6 [periplasm]
   Genes: PP_1689

58. Cytosine transport in via diffusion (MCSNtex)
   5-Methylcytosine [extracellular space] <-> 5-Methylcytosine [periplasm]

59. M xylene  outer membrane porin transport (M_Xylt1)
   M-Xylene [extracellular space] <-> M-Xylene [periplasm]

60. Carbamoylputrescine transport via diffusion  extracellular to periplasm (NCBMPTStex)
   N-Carbamoylputrescine [extracellular space] <-> N-Carbamoylputrescine [periplasm]

61. Nonanoate transport via diffusion  extracellular to periplasm (NONAtexi)
   Nonanoate [extracellular space] -> Nonanoate [periplasm]
   Genes: PP_1689

62. Oxo arginine transport via diffusion  extracellular to periplasm (OARGtex)
   2-Oxoarginine [extracellular space] <-> 2-Oxoarginine [periplasm]

63. Octadecanoate transport via facilitated irreversible diffusion (extracellular to periplasm) (OCDCAtexi)
   Octadecanoate (n-C18:0) [extracellular space] -> Octadecanoate (n-C18:0) [periplasm]
   Genes: PP_1689

64. Octadecenoate (n-C18:1) transport via facilitated irreversible diffusion (extracellular to periplasm) (OCDCEAtexi)
   Octadecenoate (n-C18:1) [extracellular space] -> Octadecenoate (n-C18:1) [periplasm]
   Genes: PP_1689

65. Oxalate:Formate antiporter (extracellular to periplasm) (OXFOtex)
   Oxalate [extracellular space] <-> Oxalate [periplasm]

66. O xylene  outer membrane porin transport (O_Xylt1)
   O methyltoluene [extracellular space] <-> O methyltoluene [periplasm]

67. Lead   Pb2  transport via diffusion  extracellular to periplasm (PB2tex)
   Pb2 [extracellular space] <-> Pb2 [periplasm]

68. Phenylethanol transport difusion (PEALtex)
   Phenylethyl alcohol [extracellular space] <-> Phenylethyl alcohol [periplasm]

69. Pentasulfonate transport via diffusion  extracellular to periplasm (PENTSOtex)
   Pentanesulfonate [extracellular space] <-> Pentanesulfonate [periplasm]
   Genes: PP_0234

70. 1  Phenyldecanoic acid transport via diffusion  extracellular to periplasm (PHEDCAtexi)
   10 Phenyldecanoic acid [extracellular space] -> 10 Phenyldecanoic acid [periplasm]
   Genes: PP_1689

71. 7 Phenylheptanoic acid transport via diffusion  extracellular to periplasm (PHEHPAtexi)
   7 Phenylheptanoic acid [extracellular space] -> 7 Phenylheptanoic acid [periplasm]
   Genes: PP_1689

72. 6 Phenylhexanoic transport via diffusion  extracellular to periplasm (PHEHXAtexi)
   6 Phenylhexanoic acid [extracellular space] -> 6 Phenylhexanoic acid [periplasm]
   Genes: PP_1689

73. 9 Phenylnonanoic acid transport via diffusion  extracellular to periplasm (PHENONAtexi)
   9 Phenylnonanoic acid [extracellular space] -> 9 Phenylnonanoic acid [periplasm]
   Genes: PP_1689

74. 8 Phenyloctanoic acid transport via diffusion  extracellular to periplasm (PHEOCTAtexi)
   8 Phenyloctanoic acid [extracellular space] -> 8 Phenyloctanoic acid [periplasm]
   Genes: PP_1689

75. 5 Phenylvaleric acid transport via diffusion  extracellular to periplasm (PHEPTtexi)
   5 phenylvaleric acid [extracellular space] -> 5 phenylvaleric acid [periplasm]
   Genes: PP_1689

76. Phenyl pyruvate transport ex    pp (PHPYRtex)
   Phenylpyruvate [extracellular space] <-> Phenylpyruvate [periplasm]

77. Diphosphate transporter  periplasm (PPItex_1)
   Diphosphate [extracellular space] <-> Diphosphate [periplasm]
   Genes: PP_0037

78. Pentanoate transport via diffusion (extracellular to periplasm) (PTAtex)
   Pentanoate [extracellular space] <-> Pentanoate [periplasm]

79. 6E  Octadec 6 enoic acid transport via facilitated irreversible diffusion  extracellular to periplasm (PTSLAtexi)
   Petroselaidic acid [extracellular space] -> Petroselaidic acid [periplasm]
   Genes: PP_1689

80. P xylene  outer membrane porin transport (P_Xylt1)
   P-methyltoluene [extracellular space] <-> P-methyltoluene [periplasm]

81. R 3 Hydroxy acid transport diffusion C100  extracellular to periplasm (RHA100tex)
   3 hydroxydecanoic acid [periplasm] <-> 3 hydroxydecanoic acid [extracellular space]

82. R 3 Hydroxy acid transport diffusion C101  extracellular to periplasm (RHA101tex)
   3 Hydroxy 4Z decenic acid [periplasm] <-> 3 Hydroxy 4Z decenic acid [extracellular space]

83. R 3 Hydroxy acid transport diffusion C120  extracellular to periplasm (RHA120tex)
   3 Hydroxydodecanoic acid [periplasm] <-> 3 Hydroxydodecanoic acid [extracellular space]

84. R 3 Hydroxy acid transport diffusion C121d6  extracellular to periplasm (RHA121d6tex)
   3 Hydroxydodecanoic 6 en acid [periplasm] <-> 3 Hydroxydodecanoic 6 en acid [extracellular space]

85. R 3 Hydroxy acid transport diffusion C121  extracellularperiplasm (RHA121tex)
   3 Hydroxydodecanoic 5 en acid [periplasm] <-> 3 Hydroxydodecanoic 5 en acid [extracellular space]

86. R 3 Hydroxy acid transport diffusion C140  extracellularperiplasm (RHA140tex)
   3 Hydroxytetradecanoic acid [periplasm] <-> 3 Hydroxytetradecanoic acid [extracellular space]

87. R 3 Hydroxy acid transport diffusion C141d5 extracellularperiplasm (RHA141d5tex)
   3 hydroxy 5Z tetradecenic acid [periplasm] <-> 3 hydroxy 5Z tetradecenic acid [extracellular space]

88. R 3 Hydroxy acid transport diffusion C141  extracellularperiplasm (RHA141tex)
   3 hydroxy cis myristol 7 en [periplasm] <-> 3 hydroxy cis myristol 7 en [extracellular space]

89. R 3 Hydroxy acid transport diffusion C142  extracellularperiplasm (RHA142tex)
   3 hydroxy 5Z 8Z tetradecedienic acid [periplasm] <-> 3 hydroxy 5Z 8Z tetradecedienic acid [extracellular space]

90. R 3 Hydroxy acid transport diffusion C160  extracellularperiplasm (RHA160tex)
   3 Hydroxyhexadecanoic acid [periplasm] <-> 3 Hydroxyhexadecanoic acid [extracellular space]

91. R 3 Hydroxy acid transport diffusion C40  extracellular to periplasm (RHA40tex)
   (R)-3-Hydroxybutanoate [periplasm] <-> (R)-3-Hydroxybutanoate [extracellular space]

92. R 3 Hydroxy acid transport diffusion C50  extracellular to periplasm (RHA50tex)
   3 Hydroxypentanoic acid [periplasm] <-> 3 Hydroxypentanoic acid [extracellular space]

93. R 3 Hydroxy acid transport diffusion C60  extracellular to periplasm (RHA60tex)
   3 hydroxyhexanoic acid [periplasm] <-> 3 hydroxyhexanoic acid [extracellular space]

94. R 3 Hydroxy acid transport diffusion C70  extracellular to periplasm (RHA70tex)
   3 hydroxyheptanoic acid [periplasm] <-> 3 hydroxyheptanoic acid [extracellular space]

95. R 3 Hydroxy acid transport diffusion C80  extracellular to periplasm (RHA80tex)
   3 hydroxyoctanoic acid [periplasm] <-> 3 hydroxyoctanoic acid [extracellular space]

96. R 3 Hydroxy acid transport diffusion C90  extracellular to periplasm (RHA90tex)
   3 hydroxynonanoic acid [periplasm] <-> 3 hydroxynonanoic acid [extracellular space]

97. R 3 Hydroxyphenyl acid transport diffusion C100  extracellularperiplasm (RHAP100tex)
   3 Hydroxy 10 phenyldecanoic acid [periplasm] <-> 3 Hydroxy 10 phenyldecanoic acid [extracellular space]

98. R 3 Hydroxyphenyl acid transport diffusion C40  extracellularperiplasm (RHAP40tex)
   3 Hydroxyphenylbutanoic acid [periplasm] <-> 3 Hydroxyphenylbutanoic acid [extracellular space]

99. R 3 Hydroxyphenyl acid transport diffusion C50  extracellularperiplasm (RHAP50tex)
   3 Hydroxy 5 phenylpentanoic acic [periplasm] <-> 3 Hydroxy 5 phenylpentanoic acic [extracellular space]

100. R 3 Hydroxyphenyl acid transport diffusion C60  extracellularperiplasm (RHAP60tex)
   3 Hydroxy 6 phenylhexanoic acid [periplasm] <-> 3 Hydroxy 6 phenylhexanoic acid [extracellular space]

101. R 3 Hydroxyphenyl acid transport diffusion C70  extracellularperiplasm (RHAP70tex)
   3 Hydroxy 7 phenylheptanoic acid [periplasm] <-> 3 Hydroxy 7 phenylheptanoic acid [extracellular space]

102. R 3 Hydroxyphenyl acid transport diffusion C80  extracellularperiplasm (RHAP80tex)
   3 Hydroxy 8 phenyloctanoic acid [periplasm] <-> 3 Hydroxy 8 phenyloctanoic acid [extracellular space]

103. R 3 Hydroxyphenyl acid transport diffusion C90  extracellularperiplasm (RHAP90tex)
   3 Hydroxy 9 phenylnonanoic acid [periplasm] <-> 3 Hydroxy 9 phenylnonanoic acid [extracellular space]

104. R 3 Hydroxyacetylthio acid transport diffusion C40  extracellularperiplasm (RHAT40tex)
   3 Hydroxy 4 acetylthiobutanoic acid [periplasm] <-> 3 Hydroxy 4 acetylthiobutanoic acid [extracellular space]

105. R 3 Hydroxyacetylthio acid transport diffusion C60  extracellularperiplasm (RHAT60tex)
   3 Hydroxy 6acetylthiohexanoic acid [periplasm] <-> 3 Hydroxy 6acetylthiohexanoic acid [extracellular space]

106. Siroheme ton dependend transport system  extracellular to periplasm (SHEMEtonex)
   H+ [periplasm] + Siroheme [extracellular space] -> H+ [cytosol] + Siroheme [periplasm]
   Genes: PP_1006 and PP_5306 and PP_5307 and PP_5308

107. T4HCINNM transport via diffusion  extracellular to periplasm (T4HCINNMtex)
   Trans 4 Hydroxycinnamate [extracellular space] <-> Trans 4 Hydroxycinnamate [periplasm]

108. Trinitrotoluene transport via diffusion  extracellular to periplasm  irreversible (TNTtex)
   2 4 6 Trinitrotoluene [extracellular space] -> 2 4 6 Trinitrotoluene [periplasm]

109. Toluene  outer membrane porin transport (TOLtex)
   Toluene [extracellular space] <-> Toluene [periplasm]
   Genes: pWW0_127

110. Tetradecanoate transport via facilitated irreversible diffusion (extracellular to periplasm) (TTDCAtexi)
   Tetradecanoate (n-C14:0) [extracellular space] -> Tetradecanoate (n-C14:0) [periplasm]
   Genes: PP_1689

111. Tetradecenoate transport via facilitated irreversible diffusion (extracellular to periplasm) (TTDCEAtexi)
   Tetradecenoate (n-C14:1) [extracellular space] -> Tetradecenoate (n-C14:1) [periplasm]
   Genes: PP_1689

112. Tetracycline transport via TolC system (TTRCYCtpp)
   H+ [periplasm] + Tetracycline [periplasm] -> H+ [cytosol] + Tetracycline [extracellular space]
   Genes: (PP_1386 and PP_1385 and PP_1384) or (PP_0958 and PP_0959 and PP_0960)

113. Uridine transport via diffusion (extracellular to periplasm) (URItex)
   Uridine [extracellular space] <-> Uridine [periplasm]
   Genes: PP_4291 or PP_4293

114. Vacenic acid  transport via  extracellular to periplasm (VACCtex)
   Vaccenic acid [extracellular space] -> Vaccenic acid [periplasm]
   Genes: PP_1689

115. Vanillin transport via diffusion  extracellular to periplasm (VANLNtex)
   Vanillin [extracellular space] <-> Vanillin [periplasm]
   Genes: PP_3739

116. Vanillate transport via diffusion  extracellular to periplasm (VANLTtex)
   Vanillate [extracellular space] <-> Vanillate [periplasm]
   Genes: PP_3739 or PP_1383

117. 4 Hydroxypentanoate transport via diffusion (4HPTNtex)
   4 Hydroxypentanoate [extracellular space] <-> 4 Hydroxypentanoate [periplasm]

118. 4 Oxopentanoate transport via diffusion (4OXPTNtex)
   4 Oxopentanoate [extracellular space] <-> 4 Oxopentanoate [periplasm]

119. N Acetylmethionine sulfoximine transport periplasm (ACMTSOXINtex)
   N Acetylmethionine sulfoximine [extracellular space] <-> N Acetylmethionine sulfoximine [periplasm]

120. N Acetylphosphinothricin transport periplasm (ACPHPHITRNtex)
   N Acetylphosphinothricin [extracellular space] <-> N Acetylphosphinothricin [periplasm]

121. D2ONE transport via diffusion extracellular to periplasm (D2ONEtex)
   2 Decanone [extracellular space] <-> 2 Decanone [periplasm]

122. D3ONE transport via diffusion extracellular to periplasm (D3ONEtex)
   3 Decanone [extracellular space] <-> 3 Decanone [periplasm]

123. D4ONE transport via diffusion extracellular to periplasm (D4ONEtex)
   4 Decanone [extracellular space] <-> 4 Decanone [periplasm]

124. Methionine sulfoximine transport periplasm (MTSOXINtex)
   Methionine sulfoximine [extracellular space] <-> Methionine sulfoximine [periplasm]

125. N2ONE transport via diffusion extracellular to periplasm (N2ONEtex)
   2 Nonanone [extracellular space] <-> 2 Nonanone [periplasm]

126. L Phosphinothricin transport periplasm (PPTRNtex)
   L Phosphinothricin [extracellular space] <-> L Phosphinothricin [periplasm]

127. UND2ONE transport via diffusion extracellular to periplasm (UND2ONEtex)
   2 Undecanone [extracellular space] <-> 2 Undecanone [periplasm]

128. D amino valeric acid transport via diffusion  extracellular to periplasm (5APTNtex)
   5-Aminopentanoate [extracellular space] <-> 5-Aminopentanoate [periplasm]

129. L oxoproline transport via diffusion  extracellular (5OXPROtex)
   5-Oxoproline [extracellular space] <-> 5-Oxoproline [periplasm]

130. 6 acetylthiohexanoic acid transport via diffusion  extracellular to periplasm (6ATHAtexi)
   6 acetylthiohexanoic acid [extracellular space] -> 6 acetylthiohexanoic acid [periplasm]
   Genes: PP_1689

131. Nicotinic acid transport (6HNACtex)
   6-Hydroxynicotinate [extracellular space] <-> 6-Hydroxynicotinate [periplasm]
   Genes: PP_3939

132. Acetoin transpor  external (ACTNtex)
   R Acetoin [extracellular space] <-> R Acetoin [periplasm]

133. Adenosine transport via diffusion (extracellular to periplasm) (ADNtex)
   Adenosine [extracellular space] <-> Adenosine [periplasm]
   Genes: PP_4291 or PP_4293

134. Adenosylcobalimin transport via ton system (extermal) (ADOCBLtonex)
   Adenosylcobalamin [extracellular space] + H+ [periplasm] -> Adenosylcobalamin [periplasm] + H+ [cytosol]
   Genes: PP_0525 and PP_5306 and PP_5307 and PP_5308

135. Copper  Ag  transport via diffusion  extracellular to periplasm (AGtex)
   Silver [extracellular space] <-> Silver [periplasm]

136. L Alaninylhistidine transport via diffusion  extracellular to periplasm (ALAHIStex)
   L alaninylhistidine [extracellular space] <-> L alaninylhistidine [periplasm]
   Genes: PP_0883

137. L Alaninylleucine transport via diffusion  extracellular to periplasm (ALALEUtex)
   L alaninylleucine [extracellular space] <-> L alaninylleucine [periplasm]
   Genes: PP_0883

138. L Alaninylthreonine transport via diffusion  extracellular to periplasm (ALATHRtex)
   L alaninylthreonine [extracellular space] <-> L alaninylthreonine [periplasm]
   Genes: PP_0883

139. L Alaninyltryptophan transport via diffusion  extracellular to periplasm (ALATRPtex)
   L alaninyltryptophan [extracellular space] <-> L alaninyltryptophan [periplasm]
   Genes: PP_0883

140. Beta alanyl L alanine transport via diffusion  extracellular to periplasm (BALAALAtex)
   Beta alanylL alanine [extracellular space] <-> Beta alanylL alanine [periplasm]
   Genes: PP_0883

141. Beta alanyl beta alanine transport via diffusion  extracellular to periplasm (BALABALAtex)
   Beta alanyl beta alanine [extracellular space] <-> Beta alanyl beta alanine [periplasm]
   Genes: PP_0883

142. Beta alanyl L glycine transport via diffusion  extracellular to periplasm (BALAGLYtex)
   Beta alanylL glycine [extracellular space] <-> Beta alanylL glycine [periplasm]
   Genes: PP_0883

143. L Histidinylglycine transport via diffusion  extracellular to periplasm (BALALEUtex)
   Beta alanylL leucine [extracellular space] <-> Beta alanylL leucine [periplasm]
   Genes: PP_0883

144. Biliverdin transport via diffusion  extracellular to periplasm (BILIVERDtex)
   Biliverdin cytosol [extracellular space] <-> Biliverdin cytosol [periplasm]

145. Beta Alaninamide transport via diffusion  extracellular to periplasm (BLAMDtex)
   Beta Alaninamide [extracellular space] <-> Beta Alaninamide [periplasm]
   Genes: PP_0883

146. Butanediol transporter  external (BTDDtex)
   R R 2 3 Butanediol [extracellular space] <-> R R 2 3 Butanediol [periplasm]

147. 1 4 Diguanidinobutane transport via diffusion  extracellular to periplasm (DGUDBUTNtex)
   1 4 Diguanidinobutane [extracellular space] <-> 1 4 Diguanidinobutane [periplasm]

148. Chorismate transport via diffusion  extracellular to periplasm (CHORtex)
   Chorismate [extracellular space] <-> Chorismate [periplasm]

149. Cinnamic acid transport  diffusion  extra organism (CINNMtex)
   Trans-Cinnamate [extracellular space] <-> Trans-Cinnamate [periplasm]

150. Chloramphenicol transport via TolC system (CMtpp)
   Chloramphenicol [periplasm] + H+ [periplasm] -> Chloramphenicol [extracellular space] + H+ [cytosol]
   Genes: (PP_1386 and PP_1385 and PP_1384) or (PP_0958 and PP_0959 and PP_0960)

151. Conyferyl alcohol transport via diffusion  extracellular to periplasm (CONFRLtex)
   Coniferol [extracellular space] <-> Coniferol [periplasm]

152. Co transport via diffusion (extracellular to periplasm) (COt_1)
   Carbon monoxide [extracellular space] <-> Carbon monoxide [periplasm]
   Genes: PP_s0001

153. D arginine transport via diffusion  extracellular to periplasm (DARGtex)
   D-Arginine [extracellular space] <-> D-Arginine [periplasm]

154. D asparagine transport via diffusion  extracellular to periplasm (DASNtex)
   D Asparagine [extracellular space] <-> D Asparagine [periplasm]

155. Fatty acid (dodecanoate) transport via facilitated irreversible diffusion (extracellular to periplasm) (DDCAtexi)
   Dodecanoate (n-C12:0) [extracellular space] -> Dodecanoate (n-C12:0) [periplasm]
   Genes: PP_1689

156. D ornithine transport via diffusion  extracellular to periplasm (DORNtex)
   D-Ornithine [extracellular space] <-> D-Ornithine [periplasm]

157. D phenylalanine transport via diffusion  extracellular to periplasm (DPHEtex)
   D-phenylalanine [extracellular space] <-> D-phenylalanine [periplasm]

158. D proline transport via diffusion  extracellular to periplasm (DPROtex)
   D-Proline [extracellular space] <-> D-Proline [periplasm]

159. D tyrosine transport via diffusion  extracellular to periplasm (DTYRtex)
   D Tyrosine [extracellular space] <-> D Tyrosine [periplasm]

160. D valine transport via diffusion  extracellular to periplasm (DVALtex)
   D Valine [extracellular space] <-> D Valine [periplasm]

161. 3-methylbutanoic acid transport via diffusion (extracellular to periplasm) (3MBtex)
   3-Methylbutanoic acid [extracellular space] <-> 3-Methylbutanoic acid [periplasm]

162. 3OXOADPt LPAREN ex RPAREN (3OXOADPt_ex)
   3-Oxoadipate [extracellular space] <-> 3-Oxoadipate [periplasm]

163. Protocatechuate outher membrane transport (3_4DHBZt2)
   3,4-Dihydroxybenzoate [extracellular space] <-> 3,4-Dihydroxybenzoate [periplasm]
   Genes: PP_1382

164. 4-Hydroxybenzoate transport (extracellular) (4HBZtex)
   4-Hydroxybenzoate [extracellular space] <-> 4-Hydroxybenzoate [periplasm]
   Genes: PP_1383

165. Cis 4 hydroxy L proline transport  extracellular (4HPRODCtex)
   Cis 4 Hydroxy D proline [extracellular space] <-> Cis 4 Hydroxy D proline [periplasm]

166. Trans 4 hydroxy L proline transport  extracellular (4HPROLTtex)
   Trans 4 Hydroxy L proline [extracellular space] <-> Trans 4 Hydroxy L proline [periplasm]

167. Protoheme transport irreversible out via diffusion (periplasm to extracellular) (PHEMEtiex)
   Protoheme [periplasm] -> Protoheme [extracellular space]

168. Heme ton dependend transport system  extracellular to periplasm (PHEMEtonex)
   H+ [periplasm] + Protoheme [extracellular space] -> H+ [cytosol] + Protoheme [periplasm]
   Genes: PP_1006 and PP_5306 and PP_5307 and PP_5308

Genes: PP_2193, PP_5306, PP_5307, PP_5308, PP_3168, PP_0883, PP_0525, PP_4838, PP_5385, PP_5386, PP_5387, PP_5388, PP_1206, PP_0234, PP_4613, PP_0867, PP_0350, PP_4755, PP_2242, PP_2517, PP_0160, PP_4291, PP_4293, PP_1689, PP_1006, PP_0037, pWW0_127, PP_1386, PP_1385, PP_1384, PP_0958, PP_0959, PP_0960, PP_3739, PP_1383, PP_3939, PP_s0001, PP_1382